One subsystem of blankName (saracardoso/Metabolic_Models), a genome-scale metabolic model of Homo sapiens: 112 reactions and 8 genes.

- CoA + O-butanoylcarnitine => butyryl-CoA + L-carnitine in the mitochondria. MAR00161 (EC 2.3.1.7), encoded by CRAT or CPT2. PMID 12133002, 4475632, 5810070. Closed in the default model.
- L-carnitine [mitochondria] + L-octanoylcarnitine [cytosol] => L-carnitine [cytosol] + L-octanoylcarnitine [mitochondria]. MAR00162, encoded by SLC25A20. PMID 14598172, 18406340, 6361812, 8132483, 1735445, 1988962, 2351134, 2355017, 7892212. Closed in the default model.
- L-carnitine [cytosol] + O-butanoylcarnitine [mitochondria] => L-carnitine [mitochondria] + O-butanoylcarnitine [cytosol]. MAR00160, encoded by SLC25A20. PMID 14598172, 18406340, 6361812, 8132483, 1735445, 1988962, 2351134, 2355017, 7892212. Closed in the default model.
- L-carnitine [mitochondria] + O-acetylcarnitine [cytosol] => L-carnitine [cytosol] + O-acetylcarnitine [mitochondria]. MAR02592, encoded by SLC25A20 or SLC25A29. PMID 14598172, 18406340, 6361812, 8132483, 1735445, 1988962, 2351134, 2355017, 7892212. Closed in the default model.
- L-carnitine [cytosol] + O-propanoylcarnitine [mitochondria] => L-carnitine [mitochondria] + O-propanoylcarnitine [cytosol]. MAR02596, encoded by SLC25A20 or SLC25A29. PMID 14598172, 18406340, 6361812, 8132483, 1735445, 1988962, 2351134, 2355017, 7892212. Closed in the default model.
- CoA + O-propanoylcarnitine <=> L-carnitine + propanoyl-CoA in the mitochondria. MAR02598 (EC 2.3.1.7), encoded by CRAT or CPT2. PMID 12133002, 4475632, 5810070.
- L-carnitine [mitochondria] + malonyl-carnitin [cytosol] => L-carnitine [cytosol] + malonyl-carnitin [mitochondria]. MAR02600, encoded by SLC22A9 or SLC22A1 or SLC25A20 or SLC25A29 or SLC22A4. PMID 14598172, 18406340, 6361812, 8132483, 1735445, 1988962, 2351134, 2355017, 7892212. Closed in the default model.
- dodecanoylcarnitine [mitochondria] + L-carnitine [cytosol] => dodecanoylcarnitine [cytosol] + L-carnitine [mitochondria]. MAR02603, encoded by SLC22A9 or SLC22A1 or SLC25A20 or SLC25A29 or SLC22A4. Closed in the default model.
- L-carnitine [cytosol] + tetradecanoylcarnitine [mitochondria] <=> L-carnitine [mitochondria] + tetradecanoylcarnitine [cytosol]. MAR02609, encoded by SLC22A9 or SLC22A1 or SLC25A20 or SLC25A29 or SLC22A4.
- CoA + tetradecanoylcarnitine <=> L-carnitine + myristoyl-CoA in the mitochondria. MAR02610 (EC 2.3.1.7), encoded by CRAT or CPT2.
- (9E)-tetradecenoyl-CoA + L-carnitine => CoA + tetradecenoylcarnitine(5) in the mitochondria. MAR02613 (EC 2.3.1.7), encoded by CRAT or CPT2. Closed in the default model.
- L-carnitine [cytosol] + tetradecenoylcarnitine(5) [mitochondria] => L-carnitine [mitochondria] + tetradecenoylcarnitine(5) [cytosol]. MAR02612, encoded by SLC22A9 or SLC22A1 or SLC25A20 or SLC25A29 or SLC22A4. Closed in the default model.
- (7Z)-tetradecenoyl-CoA + L-carnitine => CoA + tetradecenoylcarnitine(7) in the mitochondria. MAR02618 (EC 2.3.1.7), encoded by CRAT or CPT2. Closed in the default model.
- L-carnitine [cytosol] + tetradecenoylcarnitine(7) [mitochondria] => L-carnitine [mitochondria] + tetradecenoylcarnitine(7) [cytosol]. MAR02616, encoded by SLC22A9 or SLC22A1 or SLC25A20 or SLC25A29 or SLC22A4. Closed in the default model.
- 5-tetradecenoyl-CoA + L-carnitine => CoA + tetradecenoylcarnitine(9) in the mitochondria. MAR02622 (EC 2.3.1.7), encoded by CRAT or CPT2. Closed in the default model.
- L-carnitine [cytosol] + tetradecenoylcarnitine(9) [mitochondria] => L-carnitine [mitochondria] + tetradecenoylcarnitine(9) [cytosol]. MAR02621, encoded by SLC22A9 or SLC22A1 or SLC25A20 or SLC25A29 or SLC22A4. Closed in the default model.
- L-carnitine [cytosol] + L-palmitoylcarnitine [mitochondria] <=> L-carnitine [mitochondria] + L-palmitoylcarnitine [cytosol]. MAR02629, encoded by SLC22A9 or SLC22A1 or SLC25A20 or SLC25A29 or SLC22A4. PMID 14598172, 18406340, 6361812, 8132483, 1735445, 1988962, 2351134, 2355017, 7892212, 9399886.
- CoA + L-palmitoylcarnitine <=> L-carnitine + palmitoyl-CoA in the mitochondria. MAR02630 (EC 2.3.1.7), encoded by CRAT or CPT2. PMID 1735445, 1988962, 2355017, 6361812, 7892212, 7711730.
- hexadecenoylcarnitine(9) [mitochondria] + L-carnitine [cytosol] <=> hexadecenoylcarnitine(9) [cytosol] + L-carnitine [mitochondria]. MAR02634, encoded by SLC22A9 or SLC22A1 or SLC25A20 or SLC25A29 or SLC22A4.
- 7-hexadecenoyl-CoA + L-carnitine => CoA + hexadecenoylcarnitine(9) in the mitochondria. MAR02635 (EC 2.3.1.7), encoded by CRAT or CPT2. Closed in the default model.
- CoA + heptadecanoylcarnitine <=> heptadecanoyl-CoA + L-carnitine in the mitochondria. MAR02646 (EC 2.3.1.7), encoded by CRAT or CPT2.
- (10Z)-heptadecenoyl-CoA + L-carnitine => CoA + heptadecenoylcarnitine(7) in the mitochondria. MAR02650 (EC 2.3.1.7), encoded by CRAT or CPT2. Closed in the default model.
- heptadecenoylcarnitine(7) [mitochondria] + L-carnitine [cytosol] => heptadecenoylcarnitine(7) [cytosol] + L-carnitine [mitochondria]. MAR02649, encoded by SLC22A9 or SLC22A1 or SLC25A20 or SLC25A29 or SLC22A4. Closed in the default model.
- 9-heptadecenoyl-CoA + L-carnitine => CoA + heptadecenoylcarnitine(8) in the mitochondria. MAR02653 (EC 2.3.1.7), encoded by CRAT or CPT2. Closed in the default model.
- heptadecenoylcarnitine(8) [mitochondria] + L-carnitine [cytosol] => heptadecenoylcarnitine(8) [cytosol] + L-carnitine [mitochondria]. MAR02652, encoded by SLC22A9 or SLC22A1 or SLC25A20 or SLC25A29 or SLC22A4. Closed in the default model.
- L-carnitine [cytosol] + stearoylcarnitine [mitochondria] <=> L-carnitine [mitochondria] + stearoylcarnitine [cytosol]. MAR02655, encoded by SLC22A9 or SLC22A1 or SLC25A20 or SLC25A29 or SLC22A4.
- CoA + stearoylcarnitine <=> L-carnitine + stearoyl-CoA in the mitochondria. MAR02656 (EC 2.3.1.7), encoded by CRAT or CPT2.
- (13Z)-octadecenoyl-CoA + L-carnitine => CoA + octadecenoylcarnitine(5) in the mitochondria. MAR02659 (EC 2.3.1.7), encoded by CRAT or CPT2. Closed in the default model.
- L-carnitine [cytosol] + octadecenoylcarnitine(5) [mitochondria] => L-carnitine [mitochondria] + octadecenoylcarnitine(5) [cytosol]. MAR02658, encoded by SLC22A9 or SLC22A1 or SLC25A20 or SLC25A29 or SLC22A4. Closed in the default model.
- (9E)-octadecenoylcarnitine [cytosol] + L-carnitine [mitochondria] <=> (9E)-octadecenoylcarnitine [mitochondria] + L-carnitine [cytosol]. MAR02667, encoded by SLC22A9 or SLC22A1 or SLC25A20 or SLC25A29 or SLC22A4.
- L-carnitine [cytosol] + tridecanoylcarnitine [mitochondria] => L-carnitine [mitochondria] + tridecanoylcarnitine [cytosol]. MAR02606, encoded by SLC22A9 or SLC22A1 or SLC25A20 or SLC25A29 or SLC22A4. Closed in the default model.
- (9E)-octadecenoyl-CoA + L-carnitine => (9E)-octadecenoylcarnitine + CoA in the mitochondria. MAR02668 (EC 2.3.1.7), encoded by CRAT or CPT2. Closed in the default model.
- (7Z)-octadecenoyl-CoA + L-carnitine => CoA + octadecenoylcarnitine(11) in the mitochondria. MAR02671 (EC 2.3.1.7), encoded by CRAT or CPT2. Closed in the default model.
- L-carnitine [cytosol] + octadecenoylcarnitine(11) [mitochondria] => L-carnitine [mitochondria] + octadecenoylcarnitine(11) [cytosol]. MAR02670, encoded by SLC22A9 or SLC22A1 or SLC25A20 or SLC25A29 or SLC22A4. Closed in the default model.
- (6Z,9Z)-octadecadienoylcarnitine [cytosol] + L-carnitine [mitochondria] <=> (6Z,9Z)-octadecadienoylcarnitine [mitochondria] + L-carnitine [cytosol]. MAR02673, encoded by SLC22A9 or SLC22A1 or SLC25A20 or SLC25A29 or SLC22A4.
- (6Z,9Z)-octadecadienoyl-CoA + L-carnitine <=> (6Z,9Z)-octadecadienoylcarnitine + CoA in the mitochondria. MAR02674 (EC 2.3.1.7), encoded by CRAT or CPT2.
- L-carnitine [cytosol] + pentadecanoylcarnitine [mitochondria] => L-carnitine [mitochondria] + pentadecanoylcarnitine [cytosol]. MAR02624, encoded by SLC22A9 or SLC22A1 or SLC25A20 or SLC25A29 or SLC22A4. Closed in the default model.
- eicosenoylcarnitine(7) [mitochondria] + L-carnitine [cytosol] <=> eicosenoylcarnitine(7) [cytosol] + L-carnitine [mitochondria]. MAR02682, encoded by SLC22A9 or SLC22A1 or SLC25A20 or SLC25A29 or SLC22A4.
- (13Z)-eicosenoyl-CoA + L-carnitine <=> CoA + eicosenoylcarnitine(7) in the mitochondria. MAR02683 (EC 2.3.1.7), encoded by CRAT or CPT2.
- (11Z)-eicosenoyl-CoA + L-carnitine => CoA + eicosenoylcarnitine(9) in the mitochondria. MAR02686 (EC 2.3.1.7), encoded by CRAT or CPT2. Closed in the default model.
- eicosenoylcarnitine(9) [mitochondria] + L-carnitine [cytosol] => eicosenoylcarnitine(9) [cytosol] + L-carnitine [mitochondria]. MAR02685, encoded by SLC22A9 or SLC22A1 or SLC25A20 or SLC25A29 or SLC22A4. Closed in the default model.
- 9-eicosenoyl-CoA + L-carnitine => CoA + eicosenoylcarnitine(11) in the mitochondria. MAR02689 (EC 2.3.1.7), encoded by CRAT or CPT2. Closed in the default model.
- eicosenoylcarnitine(11) [mitochondria] + L-carnitine [cytosol] => eicosenoylcarnitine(11) [cytosol] + L-carnitine [mitochondria]. MAR02688, encoded by SLC22A9 or SLC22A1 or SLC25A20 or SLC25A29 or SLC22A4. Closed in the default model.
- (8Z,11Z)-eicosadienoylcarnitine [cytosol] + L-carnitine [mitochondria] => (8Z,11Z)-eicosadienoylcarnitine [mitochondria] + L-carnitine [cytosol]. MAR02691, encoded by SLC22A9 or SLC22A1 or SLC25A20 or SLC25A29 or SLC22A4. Closed in the default model.
- L-carnitine [cytosol] + palmitoleoyl-carnitine [mitochondria] => L-carnitine [mitochondria] + palmitoleoyl-carnitine [cytosol]. MAR02638, encoded by SLC22A9 or SLC22A1 or SLC25A20 or SLC25A29 or SLC22A4. PMID 14598172, 18406340, 6361812, 8132483, 1735445, 1988962, 2351134, 2355017, 7892212. Closed in the default model.
- (8Z,11Z)-eicosadienoyl-CoA + L-carnitine => (8Z,11Z)-eicosadienoylcarnitine + CoA in the mitochondria. MAR02692 (EC 2.3.1.7), encoded by CRAT or CPT2. Closed in the default model.
- (5Z,8Z,11Z)-eicosatrienoylcarnitine [cytosol] + L-carnitine [mitochondria] => (5Z,8Z,11Z)-eicosatrienoylcarnitine [mitochondria] + L-carnitine [cytosol]. MAR02695, encoded by SLC22A9 or SLC22A1 or SLC25A20 or SLC25A29 or SLC22A4. Closed in the default model.
- heptadecanoylcarnitine [mitochondria] + L-carnitine [cytosol] => heptadecanoylcarnitine [cytosol] + L-carnitine [mitochondria]. MAR02644, encoded by SLC22A9 or SLC22A1 or SLC25A20 or SLC25A29 or SLC22A4. Closed in the default model.
- (5Z,8Z,11Z)-eicosatrienoyl-CoA + L-carnitine => (5Z,8Z,11Z)-eicosatrienoylcarnitine + CoA in the mitochondria. MAR02697 (EC 2.3.1.7), encoded by CRAT or CPT2. Closed in the default model.
- heneicosanoylcarnitine [mitochondria] + L-carnitine [cytosol] <=> heneicosanoylcarnitine [cytosol] + L-carnitine [mitochondria]. MAR02700, encoded by SLC22A9 or SLC22A1 or SLC25A20 or SLC25A29 or SLC22A4.
- CoA + heneicosanoylcarnitine <=> heneicosanoyl-CoA + L-carnitine in the mitochondria. MAR02701 (EC 2.3.1.7), encoded by CRAT or CPT2.
- docosanoylcarnitine [mitochondria] + L-carnitine [cytosol] <=> docosanoylcarnitine [cytosol] + L-carnitine [mitochondria]. MAR02703, encoded by SLC22A9 or SLC22A1 or SLC25A20 or SLC25A29 or SLC22A4.
- CoA + docosanoylcarnitine <=> docosanoyl-CoA + L-carnitine in the mitochondria. MAR02704 (EC 2.3.1.7), encoded by CRAT or CPT2.
- docosenoylcarnitine [mitochondria] + L-carnitine [cytosol] <=> docosenoylcarnitine [cytosol] + L-carnitine [mitochondria]. MAR02706, encoded by SLC22A9 or SLC22A1 or SLC25A20 or SLC25A29 or SLC22A4.
- (13Z)-docosenoyl-CoA + L-carnitine <=> CoA + docosenoylcarnitine in the mitochondria. MAR02707 (EC 2.3.1.7), encoded by CRAT or CPT2.
- (11Z)-docosenoyl-CoA + L-carnitine => CoA + docosenoylcarnitine(11) in the mitochondria. MAR02710 (EC 2.3.1.7), encoded by CRAT or CPT2. Closed in the default model.
- docosenoylcarnitine(11) [mitochondria] + L-carnitine [cytosol] => docosenoylcarnitine(11) [cytosol] + L-carnitine [mitochondria]. MAR02709, encoded by SLC22A9 or SLC22A1 or SLC25A20 or SLC25A29 or SLC22A4. Closed in the default model.
- (6Z,9Z,12Z,15Z)-octadecatetraenoylcarnitine [cytosol] + L-carnitine [mitochondria] <=> (6Z,9Z,12Z,15Z)-octadecatetraenoylcarnitine [mitochondria] + L-carnitine [cytosol]. MAR02715, encoded by SLC22A9 or SLC22A1 or SLC25A20 or SLC25A29 or SLC22A4.
- (6Z,9Z,12Z,15Z)-octadecatetraenoyl-CoA + L-carnitine <=> (6Z,9Z,12Z,15Z)-octadecatetraenoylcarnitine + CoA in the mitochondria. MAR02716 (EC 2.3.1.7), encoded by CRAT or CPT2.
- L-carnitine [cytosol] + octadecenoylcarnitine(7) [mitochondria] => L-carnitine [mitochondria] + octadecenoylcarnitine(7) [cytosol]. MAR02661, encoded by SLC22A9 or SLC22A1 or SLC25A20 or SLC25A29 or SLC22A4. Closed in the default model.
- (8Z,11Z,14Z,17Z)-eicosatetraenoylcarnitine [cytosol] + L-carnitine [mitochondria] => (8Z,11Z,14Z,17Z)-eicosatetraenoylcarnitine [mitochondria] + L-carnitine [cytosol]. MAR02718, encoded by SLC22A9 or SLC22A1 or SLC25A20 or SLC25A29 or SLC22A4. Closed in the default model.
- L-carnitine [cytosol] + L-oleoylcarnitine [mitochondria] => L-carnitine [mitochondria] + L-oleoylcarnitine [cytosol]. MAR02664, encoded by SLC22A9 or SLC22A1 or SLC25A20 or SLC25A29 or SLC22A4. PMID 14598172, 18406340, 6361812, 8132483, 1735445, 1988962, 2351134, 2355017, 7892212. Closed in the default model.
- (8Z,11Z,14Z,17Z)-eicosatetraenoyl-CoA + L-carnitine => (8Z,11Z,14Z,17Z)-eicosatetraenoylcarnitine + CoA in the mitochondria. MAR02719 (EC 2.3.1.7), encoded by CRAT or CPT2. Closed in the default model.
- (5Z,8Z,11Z,14Z,17Z)-eicosapentaenoylcarnitine [cytosol] + L-carnitine [mitochondria] => (5Z,8Z,11Z,14Z,17Z)-eicosapentaenoylcarnitine [mitochondria] + L-carnitine [cytosol]. MAR02722, encoded by SLC22A9 or SLC22A1 or SLC25A20 or SLC25A29 or SLC22A4. Closed in the default model.
- L-carnitine [cytosol] + nonadecanoylcarnitine [mitochondria] => L-carnitine [mitochondria] + nonadecanoylcarnitine [cytosol]. MAR02676, encoded by SLC22A9 or SLC22A1 or SLC25A20 or SLC25A29 or SLC22A4. Closed in the default model.
- (5Z,8Z,11Z,14Z,17Z)-eicosapentaenoyl-CoA + L-carnitine => (5Z,8Z,11Z,14Z,17Z)-eicosapentaenoylcarnitine + CoA in the mitochondria. MAR02724 (EC 2.3.1.7), encoded by CRAT or CPT2. Closed in the default model.
- (7Z,10Z,13Z,16Z,19Z)-docosapentaenoylcarnitine [cytosol] + L-carnitine [mitochondria] => (7Z,10Z,13Z,16Z,19Z)-docosapentaenoylcarnitine [mitochondria] + L-carnitine [cytosol]. MAR02727, encoded by SLC22A9 or SLC22A1 or SLC25A20 or SLC25A29 or SLC22A4. Closed in the default model.
- eicosanoylcarnitine [mitochondria] + L-carnitine [cytosol] => eicosanoylcarnitine [cytosol] + L-carnitine [mitochondria]. MAR02679, encoded by SLC22A9 or SLC22A1 or SLC25A20 or SLC25A29 or SLC22A4. Closed in the default model.
- (7Z,10Z,13Z,16Z,19Z)-docosapentaenoyl-CoA + L-carnitine => (7Z,10Z,13Z,16Z,19Z)-docosapentaenoylcarnitine + CoA in the mitochondria. MAR02729 (EC 2.3.1.7), encoded by CRAT or CPT2. Closed in the default model.
- docosahexaenoylcarnitine [mitochondria] + L-carnitine [cytosol] <=> docosahexaenoylcarnitine [cytosol] + L-carnitine [mitochondria]. MAR02731, encoded by SLC22A9 or SLC22A1 or SLC25A20 or SLC25A29 or SLC22A4.
- (4Z,7Z,10Z,13Z,16Z,19Z)-docosahexaenoyl-CoA + L-carnitine <=> CoA + docosahexaenoylcarnitine in the mitochondria. MAR02732 (EC 2.3.1.7), encoded by CRAT or CPT2.
- (11Z,14Z,17Z)-eicosatrienoylcarnitine [cytosol] + L-carnitine [mitochondria] => (11Z,14Z,17Z)-eicosatrienoylcarnitine [mitochondria] + L-carnitine [cytosol]. MAR02734, encoded by SLC22A9 or SLC22A1 or SLC25A20 or SLC25A29 or SLC22A4. Closed in the default model.
- L-carnitine [cytosol] + octadecatrienoylcarnitine [mitochondria] => L-carnitine [mitochondria] + octadecatrienoylcarnitine [cytosol]. MAR02712, encoded by SLC22A9 or SLC22A1 or SLC25A20 or SLC25A29 or SLC22A4. Closed in the default model.
- (11Z,14Z,17Z)-eicosatrienoyl-CoA + L-carnitine => (11Z,14Z,17Z)-eicosatrienoylcarnitine + CoA in the mitochondria. MAR02735 (EC 2.3.1.7), encoded by CRAT or CPT2. Closed in the default model.
- 13,16,19-docosatrienoylcarnitine [cytosol] + L-carnitine [mitochondria] => 13,16,19-docosatrienoylcarnitine [mitochondria] + L-carnitine [cytosol]. MAR02737, encoded by SLC22A9 or SLC22A1 or SLC25A20 or SLC25A29 or SLC22A4. Closed in the default model.
- L-carnitine [cytosol] + linoleic-carnitine [mitochondria] <=> L-carnitine [mitochondria] + linoleic-carnitine [cytosol]. MAR02744, encoded by SLC22A9 or SLC22A1 or SLC25A20 or SLC25A29 or SLC22A4.
- 13,16,19-docosatrienoyl-CoA + L-carnitine => 13,16,19-docosatrienoylcarnitine + CoA in the mitochondria. MAR02738 (EC 2.3.1.7), encoded by CRAT or CPT2. Closed in the default model.
- 10,13,16,19-docosatetraenoylcarnitine [cytosol] + L-carnitine [mitochondria] => 10,13,16,19-docosatetraenoylcarnitine [mitochondria] + L-carnitine [cytosol]. MAR02740, encoded by SLC22A9 or SLC22A1 or SLC25A20 or SLC25A29 or SLC22A4. Closed in the default model.
- gamma-linolenoylcarnitine [mitochondria] + L-carnitine [cytosol] <=> gamma-linolenoylcarnitine [cytosol] + L-carnitine [mitochondria]. MAR02748, encoded by SLC22A9 or SLC22A1 or SLC25A20 or SLC25A29 or SLC22A4.
- 10,13,16,19-docosatetraenoyl-CoA + L-carnitine => 10,13,16,19-docosatetraenoylcarnitine + CoA in the mitochondria. MAR02741 (EC 2.3.1.7), encoded by CRAT or CPT2. Closed in the default model.
- CoA + gamma-linolenoylcarnitine <=> gamma-linolenoyl-CoA + L-carnitine in the mitochondria. MAR02750 (EC 2.3.1.7), encoded by CRAT or CPT2.
- (7Z,10Z,13Z,16Z)-docosatetraenoyl-CoA + L-carnitine => CoA + ocosatetraenoylcarnitine in the mitochondria. MAR02761 (EC 2.3.1.7), encoded by CRAT or CPT2. Closed in the default model.
- L-carnitine [cytosol] + ocosatetraenoylcarnitine [mitochondria] => L-carnitine [mitochondria] + ocosatetraenoylcarnitine [cytosol]. MAR02760, encoded by SLC22A9 or SLC22A1 or SLC25A20 or SLC25A29 or SLC22A4. Closed in the default model.
- (4Z,7Z,10Z,13Z,16Z)-docosapentaenoylcarnitine [cytosol] + L-carnitine [mitochondria] <=> (4Z,7Z,10Z,13Z,16Z)-docosapentaenoylcarnitine [mitochondria] + L-carnitine [cytosol]. MAR02764, encoded by SLC22A9 or SLC22A1 or SLC25A20 or SLC25A29 or SLC22A4.
- (4Z,7Z,10Z,13Z,16Z)-docosapentaenoyl-CoA + L-carnitine <=> (4Z,7Z,10Z,13Z,16Z)-docosapentaenoylcarnitine + CoA in the mitochondria. MAR02766 (EC 2.3.1.7), encoded by CRAT or CPT2.
- eicosatrienoylcarnitine [mitochondria] + L-carnitine [cytosol] => eicosatrienoylcarnitine [cytosol] + L-carnitine [mitochondria]. MAR02753, encoded by SLC22A9 or SLC22A1 or SLC25A20 or SLC25A29 or SLC22A4. Closed in the default model.
- (11Z,14Z)-eicosadienoyl-CoA + L-carnitine => CoA + eicosadienoylcarnitine in the mitochondria. MAR02770 (EC 2.3.1.7), encoded by CRAT or CPT2. Closed in the default model.
- eicosadienoylcarnitine [mitochondria] + L-carnitine [cytosol] => eicosadienoylcarnitine [cytosol] + L-carnitine [mitochondria]. MAR02769, encoded by SLC22A9 or SLC22A1 or SLC25A20 or SLC25A29 or SLC22A4. Closed in the default model.
- (13Z,16Z)-docosadienoylcarnitine [cytosol] + L-carnitine [mitochondria] => (13Z,16Z)-docosadienoylcarnitine [mitochondria] + L-carnitine [cytosol]. MAR02772, encoded by SLC22A9 or SLC22A1 or SLC25A20 or SLC25A29 or SLC22A4. Closed in the default model.
- arachidonyl-carnitine [mitochondria] + L-carnitine [cytosol] => arachidonyl-carnitine [cytosol] + L-carnitine [mitochondria]. MAR02757, encoded by SLC22A9 or SLC22A1 or SLC25A20 or SLC25A29 or SLC22A4. Closed in the default model.
- (13Z,16Z)-docosadienoyl-CoA + L-carnitine => (13Z,16Z)-docosadienoylcarnitine + CoA + H+ in the mitochondria. MAR02773 (EC 2.3.1.7), encoded by CRAT or CPT2. Closed in the default model.
- 10,13,16-docosatrienoylcarnitine [cytosol] + L-carnitine [mitochondria] => 10,13,16-docosatrienoylcarnitine [mitochondria] + L-carnitine [cytosol]. MAR02775, encoded by SLC22A9 or SLC22A1 or SLC25A20 or SLC25A29 or SLC22A4. Closed in the default model.
- 4,8-dimethylnonanoylcarnitine [cytosol] + L-carnitine [mitochondria] <=> 4,8-dimethylnonanoylcarnitine [mitochondria] + L-carnitine [cytosol]. MAR03520, no gene assigned.
- 4(R),8-dimethyl-nonanoyl-CoA + L-carnitine <=> 4,8-dimethylnonanoylcarnitine + CoA in the mitochondria. MAR03519, no gene assigned.
- 10,13,16-docosatrienoyl-CoA + L-carnitine => 10,13,16-docosatrienoylcarnitine + CoA in the mitochondria. MAR02776 (EC 2.3.1.7), encoded by CRAT or CPT2. Closed in the default model.
- 2(S),6-dimethyl-heptanoyl-CoA + L-carnitine <=> 2,6-dimethylheptanoyl-carnitine + CoA in the mitochondria. MAR08417, no gene assigned.
- 2,6-dimethylheptanoyl-carnitine [cytosol] + L-carnitine [mitochondria] => 2,6-dimethylheptanoyl-carnitine [mitochondria] + L-carnitine [cytosol]. MAR08418, no gene assigned. Closed in the default model.
- CoA + malonyl-carnitin => L-carnitine + malonyl-CoA in the mitochondria. MAR02601 (EC 2.3.1.7), encoded by CRAT or CPT2. PMID 1735445, 1988962, 2355017, 6361812, 7892212. Closed in the default model.
- CoA + O-acetylcarnitine => acetyl-CoA + L-carnitine in the mitochondria. MAR02593 (EC 2.3.1.7), encoded by CRAT or CPT2. PMID 14598172, 2351134, 6361812, 8132483. Closed in the default model.
- CoA + L-octanoylcarnitine => L-carnitine + octanoyl-CoA in the mitochondria. MAR00163 (EC 2.3.1.137), encoded by CROT. PMID 1735445, 1988962, 2355017, 6361812, 7892212. Closed in the default model.
- CoA + dodecanoylcarnitine => lauroyl-CoA + L-carnitine in the mitochondria. MAR02604 (EC 2.3.1.7), encoded by CRAT or CPT2. Closed in the default model.
- CoA + tridecanoylcarnitine => L-carnitine + tridecanoyl-CoA in the mitochondria. MAR02607 (EC 2.3.1.7), encoded by CRAT or CPT2. Closed in the default model.
- CoA + pentadecanoylcarnitine => L-carnitine + pentadecanoyl-CoA in the mitochondria. MAR02625 (EC 2.3.1.7), encoded by CRAT or CPT2. Closed in the default model.
- CoA + palmitoleoyl-carnitine => L-carnitine + palmitoleoyl-CoA in the mitochondria. MAR02640 (EC 2.3.1.7), encoded by CRAT or CPT2. PMID 1735445, 1988962, 2355017, 6361812, 7892212. Closed in the default model.
- CoA + octadecenoylcarnitine(7) => cis-vaccenoyl-CoA + L-carnitine in the mitochondria. MAR02662 (EC 2.3.1.7), encoded by CRAT or CPT2. Closed in the default model.
- CoA + L-oleoylcarnitine => L-carnitine + oleoyl-CoA in the mitochondria. MAR02665 (EC 2.3.1.7), encoded by CRAT or CPT2. PMID 1735445, 1988962, 2355017, 6361812, 7892212. Closed in the default model.
- CoA + nonadecanoylcarnitine => L-carnitine + nonadecanoyl-CoA in the mitochondria. MAR02677 (EC 2.3.1.7), encoded by CRAT or CPT2. Closed in the default model.
- CoA + eicosanoylcarnitine => eicosanoyl-CoA + L-carnitine in the mitochondria. MAR02680 (EC 2.3.1.7), encoded by CRAT or CPT2. Closed in the default model.
- CoA + octadecatrienoylcarnitine => L-carnitine + linolenoyl-CoA in the mitochondria. MAR02713 (EC 2.3.1.7), encoded by CRAT or CPT2. Closed in the default model.
- CoA + linoleic-carnitine => L-carnitine + linoleoyl-CoA in the mitochondria. MAR02745 (EC 2.3.1.7), encoded by CRAT or CPT2.
- CoA + eicosatrienoylcarnitine => dihomo-gamma-linolenoyl-CoA + L-carnitine in the mitochondria. MAR02754 (EC 2.3.1.7), encoded by CRAT or CPT2. Closed in the default model.
- arachidonyl-carnitine + CoA => arachidonyl-CoA + L-carnitine in the mitochondria. MAR02758 (EC 2.3.1.7), encoded by CRAT or CPT2. Closed in the default model.

Genes: SLC25A20, CRAT, CPT2, CROT, SLC25A29, SLC22A9, SLC22A1, SLC22A4

Subsystem: Carnitine shuttle (mitochondrial)